# Metabolic pathways - Alistipes sp. dk3624 (part 4 of 6)
KEGG pathway ald01100
Organism: Alistipes sp. dk3624 (Prokaryotes > Bacteria > Bacteroidota > Alistipes)
Derived from the reference map by orthology, which does not show that the pathway is active here.

Methionine degradation (module M00035, partly present):
1. L-Methionine <=> S-Adenosyl-L-methionine. Orthophosphate + Diphosphate + S-Adenosyl-L-methionine <=> ATP + L-Methionine + H2O (R00177, EC 2.5.1.6). Catalysed by S-adenosylmethionine synthetase: GFH31_08270.
2. S-Adenosyl-L-methionine <=> S-Adenosyl-L-homocysteine. S-Adenosyl-L-methionine + DNA cytosine <=> S-Adenosyl-L-homocysteine + 5-Methylcytosine in DNA (R04858, EC 2.1.1.37). Catalysed by DNA (cytosine-5)-methyltransferase 1: dcm (GFH31_06905), dcm (GFH31_10115).
3. S-Adenosyl-L-homocysteine <=> L-Homocysteine. S-Adenosyl-L-homocysteine + H2O <=> Adenosine + L-Homocysteine (R00192, EC 3.13.2.1). Catalysed by adenosylhomocysteinase: GFH31_07410.
4. L-Serine + L-Homocysteine <=> L-Cystathionine. Reaction R01290. No gene is listed for this step.

Adenine ribonucleotide biosynthesis, IMP => ADP,ATP (module M00049, partly present):
1. IMP <=> N6-(1,2-Dicarboxyethyl)-AMP. GTP + IMP + L-Aspartate <=> GDP + Orthophosphate + N6-(1,2-Dicarboxyethyl)-AMP (R01135, EC 6.3.4.4). Catalysed by adenylosuccinate synthase: GFH31_07230.
2. N6-(1,2-Dicarboxyethyl)-AMP <=> AMP. N6-(1,2-Dicarboxyethyl)-AMP <=> Fumarate + AMP (R01083, EC 4.3.2.2). Catalysed by adenylosuccinate lyase: purB.
3. AMP <=> ADP. ATP + AMP <=> 2 ADP (R00127, EC 2.7.4.3). Catalysed by adenylate kinase: GFH31_11400.
4. ADP <=> ATP. Reaction R00331. No gene is listed for this step.

Pyrimidine ribonucleotide biosynthesis, UMP => UDP/UTP,CDP/CTP (module M00052, partly present):
1. UMP <=> UDP. ATP + UMP <=> ADP + UDP (R00158, EC 2.7.4.22). Catalysed by uridylate kinase: GFH31_09070.
2. UDP <=> UTP. Reaction R00156. No gene is listed for this step.
3. UTP <=> CTP. ATP + UTP + Ammonia <=> ADP + Orthophosphate + CTP (R00571, EC 6.3.4.2). Catalysed by CTP synthase: GFH31_00710. Alternatively: ATP + UTP + L-Glutamine + H2O <=> ADP + Orthophosphate + CTP + L-Glutamate (R00573, EC 6.3.4.2). Catalysed by CTP synthase: GFH31_00710.
4. CTP <=> CDP. Reaction R00570. No gene is listed for this step.

C1-unit interconversion, prokaryotes (module M00140, partly present):
1. Tetrahydrofolate <=> 5,10-Methylenetetrahydrofolate. 5,10-Methylenetetrahydrofolate + Glycine + H2O <=> Tetrahydrofolate + L-Serine (R00945, EC 2.1.2.1). Catalysed by glycine hydroxymethyltransferase: GFH31_11445.
2. 5,10-Methylenetetrahydrofolate <=> 5,10-Methenyltetrahydrofolate. 5,10-Methylenetetrahydrofolate + NADP+ <=> 5,10-Methenyltetrahydrofolate + NADPH (R01220, EC 1.5.1.5). Catalysed by methylenetetrahydrofolate dehydrogenase (NADP+) / methenyltetrahydrofolate cyclohydrolase: GFH31_04615.
3. 5,10-Methenyltetrahydrofolate <=> 10-Formyltetrahydrofolate. 5,10-Methenyltetrahydrofolate + H2O <=> 10-Formyltetrahydrofolate + H+ (R01655, EC 3.5.4.9). Catalysed by methylenetetrahydrofolate dehydrogenase (NADP+) / methenyltetrahydrofolate cyclohydrolase: GFH31_04615.
4. 10-Formyltetrahydrofolate <=> Tetrahydrofolate. Reaction R00943. No gene is listed for this step.

Propanoyl-CoA metabolism, propanoyl-CoA => succinyl-CoA (module M00741, partly present):
1. Propanoyl-CoA <=> (S)-Methylmalonyl-CoA. ATP + Propanoyl-CoA + HCO3- <=> ADP + Orthophosphate + (S)-Methylmalonyl-CoA (R01859, EC 6.4.1.3). Catalysed by propionyl-CoA carboxylase beta subunit: GFH31_02665.
2. (S)-Methylmalonyl-CoA <=> (R)-Methylmalonyl-CoA. (R)-Methylmalonyl-CoA <=> (S)-Methylmalonyl-CoA (R02765, EC 5.1.99.1). Catalysed by methylmalonyl-CoA/ethylmalonyl-CoA epimerase: mce (GFH31_11045).
3. (R)-Methylmalonyl-CoA <=> Succinyl-CoA (R00833, EC 5.4.99.2). Catalysed by methylmalonyl-CoA mutase: GFH31_08740, scpA (GFH31_08745).

Galactose degradation, Leloir pathway, galactose => alpha-D-glucose-1P (module M00632, partly present):
1. D-Galactose <=> alpha-D-Galactose (R10619, EC 5.1.3.3). Catalysed by aldose 1-epimerase: GFH31_00755, GFH31_07085, GFH31_08025.
2. alpha-D-Galactose <=> alpha-D-Galactose 1-phosphate. ATP + alpha-D-Galactose <=> ADP + alpha-D-Galactose 1-phosphate (R01092, EC 2.7.1.6). Catalysed by galactokinase: galK (GFH31_01950).
3. alpha-D-Galactose 1-phosphate + UDP-glucose <=> UDP-alpha-D-galactose + D-Glucose 1-phosphate. Reaction R00955. No gene is listed for this step.
4. UDP-alpha-D-galactose <=> UDP-glucose. UDP-glucose <=> UDP-alpha-D-galactose (R00291, EC 5.1.3.2). Catalysed by UDP-glucose 4-epimerase: galE (GFH31_08345).

Glycogen biosynthesis, glucose-1P => glycogen/starch (module M00854, partly present):
1. D-Glucose 1-phosphate <=> UDP-glucose. Reaction R00289. No gene is listed for this step.
2. UDP-glucose <=> Amylose. UDP-glucose + Amylose <=> UDP + Amylose (R00292, EC 2.4.1.11). Catalysed by glycogen phosphorylase/synthase: glgP (GFH31_07315).
3. From the substrate of step 1: D-Glucose 1-phosphate <=> ADP-glucose. Reaction R00948. No gene is listed for this step.
4. ADP-glucose <=> Amylose. ADP-glucose + Amylose <=> ADP + Amylose (R02421, EC 2.4.1.21). Catalysed by starch synthase: GFH31_05565.
5. Amylose <=> Starch (R02110, EC 2.4.1.18). Catalysed by 1,4-alpha-glucan branching enzyme: GFH31_01485.

Guanine ribonucleotide degradation, GMP => Urate (module M00959, partly present):
1. GMP <=> Guanosine. GMP + H2O <=> Guanosine + Orthophosphate (R01227, EC 3.1.3.5). Catalysed by 5'/3'-nucleotidase: surE (GFH31_05985).
2. Guanosine <=> Guanine. Guanosine + Orthophosphate <=> Guanine + alpha-D-Ribose 1-phosphate (R02147, EC 2.4.2.1). Catalysed by purine-nucleoside phosphorylase: GFH31_07835.
3. Guanine <=> Xanthine. Guanine + H2O <=> Xanthine + Ammonia (R01676, EC 3.5.4.3). Catalysed by guanine deaminase: GFH31_01865.
4. Xanthine <=> Urate. Reaction R02103 or R02107. No gene is listed for this step.

Thiamine salvage pathway, HMP/HET => TMP (module M00899, partly present):
1. 5-(2-Hydroxyethyl)-4-methylthiazole <=> 4-Methyl-5-(2-phosphooxyethyl)thiazole. Reaction R04448. No gene is listed for this step.
2. New starting compound: 4-Amino-5-hydroxymethyl-2-methylpyrimidine <=> 4-Amino-2-methyl-5-(phosphooxymethyl)pyrimidine. ATP + 4-Amino-5-hydroxymethyl-2-methylpyrimidine <=> ADP + 4-Amino-2-methyl-5-(phosphooxymethyl)pyrimidine (R03471, EC 2.7.1.49). Catalysed by hydroxymethylpyrimidine/phosphomethylpyrimidine kinase: thiD.
3. 4-Amino-2-methyl-5-(phosphooxymethyl)pyrimidine <=> 4-Amino-5-hydroxymethyl-2-methylpyrimidine diphosphate. Reaction R04509 (thiD), as in step 7 of module M00127.
4. 4-Amino-5-hydroxymethyl-2-methylpyrimidine diphosphate + 4-Methyl-5-(2-phosphooxyethyl)thiazole <=> Thiamin monophosphate. 4-Amino-5-hydroxymethyl-2-methylpyrimidine diphosphate + 4-Methyl-5-(2-phosphooxyethyl)thiazole <=> Diphosphate + Thiamin monophosphate (R03223, EC 2.5.1.3). Catalysed by thiamine-phosphate pyrophosphorylase: GFH31_06520.

Polyamine biosynthesis, arginine => agmatine => putrescine => spermidine (module M00133, partly present):
1. L-Arginine <=> Agmatine. L-Arginine <=> Agmatine + CO2 (R00566, EC 4.1.1.19). Catalysed by arginine decarboxylase: GFH31_00605.
2. Agmatine <=> Putrescine. Agmatine + H2O <=> Putrescine + Urea (R01157, EC 3.5.3.11). Catalysed by agmatinase: GFH31_04010.
3. New starting compound: S-Adenosyl-L-methionine <=> S-Adenosylmethioninamine. Reaction R00178. No gene is listed for this step.
4. S-Adenosylmethioninamine + Putrescine <=> Spermidine. Reaction R01920. No gene is listed for this step.

Glycogen degradation, glycogen => glucose-6P (module M00855, partly present):
1. Starch <=> D-Glucose 1-phosphate. Starch + Orthophosphate <=> Amylose + D-Glucose 1-phosphate (R02111, EC 2.4.1.1). Catalysed by glycogen phosphorylase/synthase: glgP.
2. D-Glucose 1-phosphate <=> D-Glucose 6-phosphate (R08639, EC 5.4.2.2). Catalysed by phosphoglucomutase: GFH31_12785.

UDP-Xyl/L-Ara biosynthesis, UDP-Glc => UDP-Xyl => UDP-L-Ala (module M00997, partly present):
1. UDP-glucose <=> UDP-glucuronate. UDP-glucose + H2O + 2 NAD+ <=> UDP-glucuronate + 2 NADH + 2 H+ (R00286, EC 1.1.1.22). Catalysed by UDPglucose 6-dehydrogenase: GFH31_07260.
2. UDP-glucuronate <=> UDP-D-xylose. UDP-glucuronate <=> UDP-D-xylose + CO2 (R01384, EC 4.1.1.35). Catalysed by UDP-glucuronate decarboxylase: GFH31_02080, GFH31_07940.
3. UDP-D-xylose <=> UDP-L-arabinose. Reaction R01473. No gene is listed for this step.

Further reactions:
  Pyruvate <=> Oxaloacetate. ATP + Pyruvate + HCO3- <=> ADP + Orthophosphate + Oxaloacetate (R00344, EC 6.4.1.1). Catalysed by pyruvate carboxylase subunit B: GFH31_09215.
  (2S)-Ethylmalonyl-CoA <=> (2R)-Ethylmalonyl-CoA (R09979, EC 5.1.99.1). Catalysed by methylmalonyl-CoA/ethylmalonyl-CoA epimerase: mce.
  2-Oxoglutarate <=> L-Glutamate. L-Glutamate + NADP+ + H2O <=> 2-Oxoglutarate + Ammonia + NADPH + H+ (R00248, EC 1.4.1.13, 1.4.1.4). Catalysed by glutamate dehydrogenase (NADP+): GFH31_07385; glutamate synthase (NADPH) large chain: gltB (GFH31_01770); glutamate synthase (NADPH) small chain: gltD (GFH31_01765), gltA (GFH31_11940).
  D-Erythrose 4-phosphate + Glycerone phosphate <=> Sedoheptulose 1,7-bisphosphate. Sedoheptulose 1,7-bisphosphate <=> Glycerone phosphate + D-Erythrose 4-phosphate (R01829, EC 4.1.2.13). Catalysed by fructose-bisphosphate aldolase, class II: GFH31_07150; fructose-bisphosphate aldolase, class I: GFH31_02830.
  S-Methyl-5-thio-D-ribose 1-phosphate <=> S-Methyl-5-thio-D-ribulose 1-phosphate (R04420, EC 5.3.1.23). Catalysed by methylthioribose-1-phosphate isomerase: mtnA (GFH31_11945).
  trans-Anhydromevalonate 5-phosphate <=> Isopentenyl phosphate. trans-Anhydromevalonate 5-phosphate <=> Isopentenyl phosphate + CO2 (R12895, EC 4.1.1.126). Catalysed by flavin prenyltransferase: GFH31_07740.
  Isochorismate <=> 2-Succinyl-5-enolpyruvyl-6-hydroxy-3-cyclohexene-1-carboxylate. Isochorismate + 2-Oxoglutarate <=> 2-Succinyl-5-enolpyruvyl-6-hydroxy-3-cyclohexene-1-carboxylate + CO2 (R08165, EC 2.2.1.9). Catalysed by 2-succinyl-5-enolpyruvyl-6-hydroxy-3-cyclohexene-1-carboxylate synthase: GFH31_02385, GFH31_10020.
  L-Glutamate <=> L-Glutamyl-tRNA(Glu). tRNA(Glu) + L-Glutamate + ATP <=> L-Glutamyl-tRNA(Glu) + Diphosphate + AMP (R05578, EC 6.1.1.17). Catalysed by glutamyl-tRNA synthetase: GFH31_06050.
  Hydroxymethylbilane <=> Uroporphyrinogen III. Hydroxymethylbilane <=> Uroporphyrinogen III + H2O (R03165, EC 4.2.1.75). Catalysed by uroporphyrinogen-III synthase: GFH31_07985.
  2-Phosphoglycolate <=> Glycolate. 2-Phosphoglycolate + H2O <=> Glycolate + Orthophosphate (R01334, EC 3.1.3.18). Catalysed by phosphoglycolate phosphatase: GFH31_01660.
  Uridine <=> alpha-D-Ribose 1-phosphate. Uridine + Orthophosphate <=> Uracil + alpha-D-Ribose 1-phosphate (R01876, EC 2.4.2.3). Catalysed by uridine phosphorylase: GFH31_10880.
  D-Ribulose 1-phosphate <=> Glycerone phosphate. D-Ribulose 1-phosphate <=> Glycerone phosphate + Glycolaldehyde (R12696, EC 4.1.2.17). Catalysed by L-fuculose-phosphate aldolase: GFH31_11485.
  (GlcN)1 (Ino(acyl)-P)1 (Man)2 (EtN)1 (P)1 <=> (GlcN)1 (Ino(acyl)-P)1 (Man)3 (EtN)1 (P)1. Dolichyl phosphate D-mannose + G00148 <=> Dolichyl phosphate + G00149 (R05922, EC 2.4.1.-). Catalysed by GPI mannosyltransferase 3: GFH31_04590.
  1,4-Dihydroxy-2-naphthoate + all-trans-Polyprenyl diphosphate <=> Demethylmenaquinol. all-trans-Polyprenyl diphosphate + 1,4-Dihydroxy-2-naphthoate <=> Demethylmenaquinol + Diphosphate + CO2 (R10757, EC 2.5.1.74). Catalysed by 1,4-dihydroxy-2-naphthoate polyprenyltransferase: GFH31_02515.
  Demethylmenaquinol <=> Menaquinol. Demethylmenaquinol + S-Adenosyl-L-methionine <=> Menaquinol + S-Adenosyl-L-homocysteine (R09736, EC 2.1.1.163). Catalysed by demethylmenaquinone methyltransferase / 2-methoxy-6-polyprenyl-1,4-benzoquinol methylase: ubiE (GFH31_07355).
  4-Hydroxybenzoate + all-trans-Polyprenyl diphosphate <=> 4-Hydroxy-3-polyprenylbenzoate. all-trans-Polyprenyl diphosphate + 4-Hydroxybenzoate <=> 4-Hydroxy-3-polyprenylbenzoate + Diphosphate (R05000, EC 2.5.1.39). Catalysed by 4-hydroxybenzoate polyprenyltransferase: GFH31_02450.
  4-Hydroxy-3-polyprenylbenzoate <=> 2-Polyprenylphenol. 2-Polyprenylphenol + CO2 <=> 4-Hydroxy-3-polyprenylbenzoate (R04985, EC 4.1.1.98). Catalysed by 4-hydroxy-3-polyprenylbenzoate decarboxylase: GFH31_08795; flavin prenyltransferase: GFH31_07740.
  2-Methoxy-6-all-trans-polyprenyl-1,4-benzoquinol <=> 5-Methoxy-2-methyl-3-(all-trans-polyprenyl)benzene-1,4-diol. S-Adenosyl-L-methionine + 2-Methoxy-6-all-trans-polyprenyl-1,4-benzoquinol <=> S-Adenosyl-L-homocysteine + 5-Methoxy-2-methyl-3-(all-trans-polyprenyl)benzene-1,4-diol (R09737, EC 2.1.1.201). Catalysed by demethylmenaquinone methyltransferase / 2-methoxy-6-polyprenyl-1,4-benzoquinol methylase: ubiE.
  D-Xylulose <=> D-Xylulose 5-phosphate. ATP + D-Xylulose <=> ADP + D-Xylulose 5-phosphate (R01639, EC 2.7.1.17). Catalysed by xylulokinase: GFH31_02700.
  Phenylacetic acid <=> Phenylacetyl-CoA. ATP + Phenylacetic acid + CoA <=> AMP + Diphosphate + Phenylacetyl-CoA (R02539, EC 6.2.1.30). Catalysed by phenylacetate-CoA ligase: GFH31_00090.
  ADP <=> dADP. dADP + Thioredoxin disulfide + H2O <=> Thioredoxin + ADP (R02017, EC 1.17.4.1). Catalysed by ribonucleoside-diphosphate reductase alpha chain: GFH31_07725.
  GDP <=> dGDP. dGDP + Thioredoxin disulfide + H2O <=> GDP + Thioredoxin (R02019, EC 1.17.4.1). Catalysed by ribonucleoside-diphosphate reductase alpha chain: GFH31_07725.
  CDP <=> dCDP. dCDP + Thioredoxin disulfide + H2O <=> Thioredoxin + CDP (R02024, EC 1.17.4.1). Catalysed by ribonucleoside-diphosphate reductase alpha chain: GFH31_07725.
  L-Leucine <=> 4-Methyl-2-oxopentanoate. L-Leucine + 2-Oxoglutarate <=> 4-Methyl-2-oxopentanoate + L-Glutamate (R01090, EC 2.6.1.42). Catalysed by branched-chain amino acid aminotransferase: GFH31_08245, GFH31_11245.
  4-Methyl-2-oxopentanoate + Thiamin diphosphate <=> 3-Methyl-1-hydroxybutyl-ThPP + CO2 (R07601, EC 1.2.4.4). Catalysed by 2-oxoisovalerate dehydrogenase E1 component: GFH31_11505.
  3-Methyl-1-hydroxybutyl-ThPP + Enzyme N6-(lipoyl)lysine <=> [Dihydrolipoyllysine-residue (2-methylpropanoyl)transferase] S-(3-methylbutanoyl)dihydrolipoyllysine + Thiamin diphosphate (R07602, EC 1.2.4.4). Catalysed by 2-oxoisovalerate dehydrogenase E1 component: GFH31_11505.
  Oxaloacetate <=> Phosphoenolpyruvate. ATP + Oxaloacetate <=> ADP + Phosphoenolpyruvate + CO2 (R00341, EC 4.1.1.49). Catalysed by phosphoenolpyruvate carboxykinase (ATP): pckA (GFH31_07330).
  Oxaloacetate <=> L-Aspartate. L-Aspartate + 2-Oxoglutarate <=> Oxaloacetate + L-Glutamate (R00355, EC 2.6.1.1). Catalysed by aspartate aminotransferase: GFH31_05540, GFH31_08235.
  Coenzyme M 7-mercaptoheptanoylthreonine-phosphate heterodisulfide <=> Coenzyme B + Coenzyme M. Coenzyme B + Coenzyme M + 2 Oxidized ferredoxin <=> Coenzyme M 7-mercaptoheptanoylthreonine-phosphate heterodisulfide + 2 Reduced ferredoxin + 2 H+ (R11931, EC 1.8.7.3). Catalysed by heterodisulfide reductase subunit A2: GFH31_00875, GFH31_08495; heterodisulfide reductase subunit B2: GFH31_00870, GFH31_08500; heterodisulfide reductase subunit C2: GFH31_00865, GFH31_08505.
  Coenzyme M 7-mercaptoheptanoylthreonine-phosphate heterodisulfide <=> Coenzyme B + Coenzyme M. Coenzyme B + Coenzyme M + 2 Coenzyme F420 + 2 Reduced ferredoxin + 2 H+ <=> Coenzyme M 7-mercaptoheptanoylthreonine-phosphate heterodisulfide + 2 Reduced coenzyme F420 + 2 Oxidized ferredoxin (R11928, EC 1.8.98.4). Catalysed by heterodisulfide reductase subunit A2: GFH31_00875, GFH31_08495; heterodisulfide reductase subunit B2: GFH31_00870, GFH31_08500; heterodisulfide reductase subunit C2: GFH31_00865, GFH31_08505.
  Coenzyme M 7-mercaptoheptanoylthreonine-phosphate heterodisulfide <=> Coenzyme B + Coenzyme M. Coenzyme B + Coenzyme M + 2 Reduced ferredoxin + 2 H+ <=> Coenzyme M 7-mercaptoheptanoylthreonine-phosphate heterodisulfide + 2 Oxidized ferredoxin + 2 Hydrogen (R11943, EC 1.8.98.5). Catalysed by heterodisulfide reductase subunit A2: GFH31_00875, GFH31_08495; heterodisulfide reductase subunit B2: GFH31_00870, GFH31_08500; heterodisulfide reductase subunit C2: GFH31_00865, GFH31_08505; F420-non-reducing hydrogenase iron-sulfur subunit: GFH31_00880.
  Coenzyme M 7-mercaptoheptanoylthreonine-phosphate heterodisulfide <=> Coenzyme B + Coenzyme M. Coenzyme B + Coenzyme M + 2 Reduced ferredoxin + 2 CO2 + 2 H+ <=> Coenzyme M 7-mercaptoheptanoylthreonine-phosphate heterodisulfide + 2 Oxidized ferredoxin + 2 Formate (R11944, EC 1.8.98.6). Catalysed by heterodisulfide reductase subunit A2: GFH31_00875, GFH31_08495; heterodisulfide reductase subunit B2: GFH31_00870, GFH31_08500; heterodisulfide reductase subunit C2: GFH31_00865, GFH31_08505; F420-non-reducing hydrogenase iron-sulfur subunit: GFH31_00880.
  Anthraniloyl-CoA <=> 2-Methylquinolin-4-ol. Anthraniloyl-CoA + 2 Malonyl-CoA <=> 2-Methylquinolin-4-ol + 3 CO2 + 3 CoA (R12049, EC 2.3.1.-). Catalysed by acyl carrier protein: GFH31_06605.
  Indoleglycerol phosphate <=> Indole. Indoleglycerol phosphate <=> Indole + D-Glyceraldehyde 3-phosphate (R02340, EC 4.2.1.20). Catalysed by tryptophan synthase alpha chain: GFH31_01655; tryptophan synthase beta chain: trpB; tryptophan synthase beta chain: GFH31_03795.
  L-2-Amino-6-oxoheptanedioate <=> meso-2,6-Diaminoheptanedioate. meso-2,6-Diaminoheptanedioate + NADP+ + H2O <=> L-2-Amino-6-oxoheptanedioate + Ammonia + NADPH + H+ (R02755, EC 1.4.1.16). Catalysed by diaminopimelate dehydrogenase: GFH31_05040.
  L-Gulonate <=> L-Gulono-1,4-lactone. L-Gulono-1,4-lactone + H2O <=> L-Gulonate (R02933, EC 3.1.1.17). Catalysed by gluconolactonase: GFH31_12050.
  5,10-Methylenetetrahydrofolate <=> 5-Methyltetrahydrofolate. 5-Methyltetrahydrofolate + NAD+ <=> 5,10-Methylenetetrahydrofolate + NADH + H+ (R07168, EC 1.5.1.54). Catalysed by methylenetetrahydrofolate reductase (NADH): GFH31_03950.
  4-Phospho-D-erythronate <=> 2-Oxo-3-hydroxy-4-phosphobutanoate. 4-Phospho-D-erythronate + NAD+ <=> 2-Oxo-3-hydroxy-4-phosphobutanoate + NADH + H+ (R04210, EC 1.1.1.290). Catalysed by erythronate-4-phosphate dehydrogenase: GFH31_04015.
  2-Oxo-3-hydroxy-4-phosphobutanoate <=> O-Phospho-4-hydroxy-L-threonine. O-Phospho-4-hydroxy-L-threonine + 2-Oxoglutarate <=> 2-Oxo-3-hydroxy-4-phosphobutanoate + L-Glutamate (R05085, EC 2.6.1.52). Catalysed by phosphoserine aminotransferase: serC.
  3-Amino-2-oxopropyl phosphate <=> Pyridoxine phosphate. 3-Amino-2-oxopropyl phosphate + 1-Deoxy-D-xylulose 5-phosphate <=> Pyridoxine phosphate + Orthophosphate + 2 H2O (R05838, EC 2.6.99.2). Catalysed by pyridoxine 5-phosphate synthase: GFH31_00670.
  IMP <=> Inosine. IMP + H2O <=> Inosine + Orthophosphate (R01126, EC 3.1.3.5). Catalysed by 5'/3'-nucleotidase: surE.
  AMP <=> Adenosine. AMP + H2O <=> Adenosine + Orthophosphate (R00183, EC 3.1.3.5). Catalysed by 5'/3'-nucleotidase: surE.
  Inosine <=> Hypoxanthine. Inosine + Orthophosphate <=> Hypoxanthine + alpha-D-Ribose 1-phosphate (R01863, EC 2.4.2.1). Catalysed by purine-nucleoside phosphorylase: GFH31_07835.
  Thiamin monophosphate <=> Thiamine. Thiamin monophosphate + H2O <=> Thiamine + Orthophosphate (R02135, EC 3.1.3.1, 3.1.3.100). Catalysed by alkaline phosphatase: GFH31_06310; ribosome biogenesis GTPase / thiamine phosphate phosphatase: rsgA (GFH31_11195).
  2-trans,6-trans-Farnesal <=> Farnesoic acid. 2-trans,6-trans-Farnesal + NAD+ + H2O <=> Farnesoic acid + NADH + H+ (R08146, EC 1.2.1.3). Catalysed by aldehyde dehydrogenase (NAD+): GFH31_04605.
  (Gal)1 (GlcNAc)2 (S)1 <=> (Gal)1 (GlcNAc)1 (S)1. G13074 + H2O <=> G01391 + N-Acetyl-D-glucosamine (R07809, EC 3.2.1.52). Catalysed by hexosaminidase: GFH31_04035, GFH31_08735, GFH31_11070, GFH31_12440.
  (Gal)1 (GlcNAc)2 (S)2 <=> (Gal)1 (GlcNAc)1 (S)1. G13073 + H2O <=> G01391 + N-Acetyl-D-glucosamine 6-sulfate (R07810, EC 3.2.1.52). Catalysed by hexosaminidase: GFH31_04035, GFH31_08735, GFH31_11070, GFH31_12440.
  7,8-Dihydroneopterin 3'-triphosphate <=> 6-Pyruvoyltetrahydropterin. 7,8-Dihydroneopterin 3'-triphosphate <=> 6-Pyruvoyltetrahydropterin + Triphosphate (R04286, EC 4.2.3.12). Catalysed by 6-pyruvoyltetrahydropterin/6-carboxytetrahydropterin synthase: GFH31_08840.
  UDP-N-acetyl-alpha-D-glucosamine <=> UDP-N-acetyl-3-(1-carboxyvinyl)-D-glucosamine. Phosphoenolpyruvate + UDP-N-acetyl-alpha-D-glucosamine <=> UDP-N-acetyl-3-(1-carboxyvinyl)-D-glucosamine + Orthophosphate (R00660, EC 2.5.1.7). Catalysed by UDP-N-acetylglucosamine 1-carboxyvinyltransferase: murA (GFH31_07610).
  UDP-N-acetyl-3-(1-carboxyvinyl)-D-glucosamine <=> UDP-N-acetylmuramate. UDP-N-acetylmuramate + NAD+ <=> UDP-N-acetyl-3-(1-carboxyvinyl)-D-glucosamine + NADH + H+ (R03191, EC 1.3.1.98). Catalysed by UDP-N-acetylmuramate dehydrogenase: murB (GFH31_11225).
  UDP-N-acetyl-3-(1-carboxyvinyl)-D-glucosamine <=> UDP-N-acetylmuramate. UDP-N-acetylmuramate + NADP+ <=> UDP-N-acetyl-3-(1-carboxyvinyl)-D-glucosamine + NADPH + H+ (R03192, EC 1.3.1.98). Catalysed by UDP-N-acetylmuramate dehydrogenase: murB.
  Ammonia <=> L-Glutamine. ATP + L-Glutamate + Ammonia <=> ADP + Orthophosphate + L-Glutamine (R00253, EC 6.3.1.2). Catalysed by glutamine synthetase: GFH31_01775, GFH31_12650.
  (2R)-3-Sulfolactate <=> 3-Sulfopyruvate. (2R)-3-Sulfolactate + NAD+ <=> 3-Sulfopyruvate + NADH + H+ (R07136, EC 1.1.1.37). Catalysed by malate dehydrogenase: GFH31_01755, mdh.
  N-Acetylornithine <=> L-Ornithine. N-Acetylornithine + H2O <=> Acetate + L-Ornithine (R00669, EC 3.5.1.16). Catalysed by acetylornithine deacetylase: GFH31_11745.
  Sedoheptulose 7-phosphate <=> D-glycero-beta-D-manno-Heptose 7-phosphate (R05645, EC 5.3.1.28). Catalysed by D-sedoheptulose 7-phosphate isomerase: GFH31_05325, GFH31_09975.
  D-glycero-beta-D-manno-Heptose 1,7-bisphosphate <=> D-glycero-beta-D-manno-Heptose 1-phosphate. D-glycero-beta-D-manno-Heptose 1,7-bisphosphate + H2O <=> D-glycero-beta-D-manno-Heptose 1-phosphate + Orthophosphate (R05647, EC 3.1.3.82). Catalysed by D-glycero-D-manno-heptose 1,7-bisphosphate phosphatase: GFH31_01610.
  O-Phospho-L-homoserine <=> L-Threonine. O-Phospho-L-homoserine + H2O <=> L-Threonine + Orthophosphate (R01466, EC 4.2.3.1). Catalysed by threonine synthase: thrC (GFH31_01400).
  Reduced FMN <=> FMN. Reduced FMN + NAD+ <=> FMN + NADH + H+ (R05705, EC 1.5.1.39). Catalysed by FMN reductase [NAD(P)H]: GFH31_09690.
  L-Xylulose 5-phosphate <=> L-Ribulose 5-phosphate. L-Ribulose 5-phosphate <=> L-Xylulose 5-phosphate (R03244, EC 5.1.3.22). Catalysed by L-ribulose-5-phosphate 3-epimerase: GFH31_12510.
  D-Galacturonate <=> D-Tagaturonate (R01983, EC 5.3.1.12). Catalysed by glucuronate isomerase: uxaC.
  3-Aminopropanal <=> beta-Alanine. 3-Aminopropanal + NAD+ + H2O <=> beta-Alanine + NADH + H+ (R00904, EC 1.2.1.3). Catalysed by aldehyde dehydrogenase (NAD+): GFH31_04605.
  8-Amino-7-(carboxyamino)nonanoate <=> Dethiobiotin. 8-Amino-7-(carboxyamino)nonanoate + ATP <=> Dethiobiotin + ADP + Orthophosphate (R12934, EC 6.3.3.3). Catalysed by dethiobiotin synthetase: bioD.
  Decaprenol phosphate + UDP-N-acetyl-D-glucosamine <=> GlcNAc-pyrophosphoryldecaprenol. UDP-N-acetyl-D-glucosamine + Decaprenol phosphate <=> UMP + GlcNAc-pyrophosphoryldecaprenol (R12075, EC 2.7.8.35). Catalysed by UDP-GlcNAc:undecaprenyl-phosphate/decaprenyl-phosphate GlcNAc-1-phosphate transferase: GFH31_05685, GFH31_07255.
  1D-myo-Inositol 3-phosphate <=> myo-Inositol. 1D-myo-Inositol 3-phosphate + H2O <=> myo-Inositol + Orthophosphate (R01187, EC 3.1.3.25). Catalysed by myo-inositol-1(or 4)-monophosphatase: GFH31_02115.
  N4-Acetylaminobutanal <=> 4-Acetamidobutanoate. N4-Acetylaminobutanal + NAD+ + H2O <=> 4-Acetamidobutanoate + NADH + H+ (R05050, EC 1.2.1.3). Catalysed by aldehyde dehydrogenase (NAD+): GFH31_04605.
  1-Acyl-sn-glycerol 3-phosphate <=> Phosphatidate. Phosphatidate + CoA <=> 1-Acyl-sn-glycerol 3-phosphate + Acyl-CoA (R02241, EC 2.3.1.51). Catalysed by 1-acyl-sn-glycerol-3-phosphate acyltransferase: GFH31_09850.
  2,5-Dioxopentanoate <=> 2-Oxoglutarate. 2,5-Dioxopentanoate + NADP+ + H2O <=> 2-Oxoglutarate + NADPH + H+ (R00264, EC 1.2.1.3). Catalysed by aldehyde dehydrogenase (NAD+): GFH31_04605.
  (S)-1-Pyrroline-5-carboxylate <=> L-Proline. L-Proline + NAD+ <=> (S)-1-Pyrroline-5-carboxylate + NADH + H+ (R01248, EC 1.5.1.2). Catalysed by pyrroline-5-carboxylate reductase: GFH31_09030.
  L-Glutamate <=> 4-Aminobutanoate. L-Glutamate <=> 4-Aminobutanoate + CO2 (R00261, EC 4.1.1.15). Catalysed by glutamate decarboxylase: GFH31_12175.
  alpha-D-Glucose 6-phosphate <=> D-Glucose 1-phosphate. D-Glucose 1-phosphate <=> alpha-D-Glucose 6-phosphate (R00959, EC 5.4.2.2). Catalysed by phosphoglucomutase: GFH31_12785.
  L-Arogenate <=> L-Phenylalanine. L-Arogenate <=> L-Phenylalanine + H2O + CO2 (R00691, EC 4.2.1.51). Catalysed by prephenate dehydratase: GFH31_11770.
  Hexadecanoic acid <=> Palmitoyl-CoA. ATP + Hexadecanoic acid + CoA <=> AMP + Palmitoyl-CoA + Diphosphate (R01280, EC 6.2.1.3). Catalysed by long-chain-fatty-acid---CoA ligase: GFH31_09705.
  Ubiquinone + NADH + H+ => Ubiquinol + NAD+. Ubiquinone + NADH + H+ + 4 H+ <=> Ubiquinol + NAD+ + 4 H+ (R11945, EC 7.1.1.2). Catalysed by NADH-quinone oxidoreductase subunit A: GFH31_03720; NADH-quinone oxidoreductase subunit B: GFH31_03715; NADH-quinone oxidoreductase subunit H: nuoH (GFH31_03705); NADH-quinone oxidoreductase subunit I: GFH31_03700; NADH-quinone oxidoreductase subunit J: GFH31_03695; NADH-quinone oxidoreductase subunit L: nuoL (GFH31_03685); NADH-quinone oxidoreductase subunit M: GFH31_03680; NADH-quinone oxidoreductase subunit N: nuoN (GFH31_03675); NAD(P)H-quinone oxidoreductase subunit 4L: nuoK (GFH31_03690); NADH-quinone oxidoreductase subunit C/D: GFH31_03710.
  D-Ribose 5-phosphate <=> 5-Phospho-alpha-D-ribose 1-diphosphate. ATP + D-Ribose 5-phosphate <=> AMP + 5-Phospho-alpha-D-ribose 1-diphosphate (R01049, EC 2.7.6.1). Catalysed by ribose-phosphate pyrophosphokinase: prs (GFH31_07535).
  2-Oxoadipate <=> Glutaryl-CoA. 2-Oxoadipate + CoA + NAD+ <=> Glutaryl-CoA + CO2 + NADH + H+ (R01933, EC 1.2.1.-). Catalysed by dihydrolipoyl dehydrogenase: lpdA.
  Malonyl-[acyl-carrier protein] + Hexadecanoyl-[acp] <=> 3-Oxostearoyl-[acp]. Hexadecanoyl-[acp] + Malonyl-[acyl-carrier protein] <=> 3-Oxostearoyl-[acp] + Acyl-carrier protein + CO2 (R07762, EC 2.3.1.179). Catalysed by 3-oxoacyl-[acyl-carrier-protein] synthase II: fabF.
  3-Oxostearoyl-[acp] <=> (3R)-3-Hydroxyoctadecanoyl-[acyl-carrier protein]. 3-Oxostearoyl-[acp] + NADPH + H+ <=> (3R)-3-Hydroxyoctadecanoyl-[acyl-carrier protein] + NADP+ (R07763, EC 1.1.1.100). Catalysed by 3-oxoacyl-[acyl-carrier protein] reductase: fabG.
  (2E)-Octadecenoyl-[acp] <=> Octadecanoyl-[acyl-carrier protein]. (2E)-Octadecenoyl-[acp] + NADH + H+ <=> Octadecanoyl-[acyl-carrier protein] + NAD+ (R07765, EC 1.3.1.9). Catalysed by enoyl-[acyl-carrier protein] reductase I: GFH31_10455.
  Octanoic acid <=> [Lipoyl-carrier protein E2]-N6-octanoyl-L-lysine. ATP + Octanoic acid + Lipoyl-carrier protein E2 <=> [Lipoyl-carrier protein E2]-N6-octanoyl-L-lysine + AMP + Diphosphate (R12429, EC 6.3.1.20). Catalysed by lipoate---protein ligase: GFH31_11480.
  Propanoyl-CoA <=> Propanoyl phosphate. Propanoyl-CoA + Orthophosphate <=> Propanoyl phosphate + CoA (R00921, EC 2.3.1.8). Catalysed by phosphate acetyltransferase: pta.
  L-Glutamate <=> L-Glutamine. L-Glutamine + H2O <=> L-Glutamate + Ammonia (R00256, EC 3.5.1.2, 6.3.5.5). Catalysed by glutaminase: glsA (GFH31_12165); carbamoyl-phosphate synthase large subunit: carB; carbamoyl-phosphate synthase small subunit: carA.
  2-Oxoglutaramate <=> 2-Oxoglutarate. 2-Oxoglutaramate + H2O <=> 2-Oxoglutarate + Ammonia (R00269, EC 3.5.1.3). Catalysed by omega-amidase: GFH31_00110.
  L-Glutamate <=> D-Glutamate (R00260, EC 5.1.1.3). Catalysed by glutamate racemase: murI (GFH31_09820).
  2-Oxoglutarate <=> L-Glutamate. 2 L-Glutamate + NADP+ <=> L-Glutamine + 2-Oxoglutarate + NADPH + H+ (R00114, EC 1.4.1.13). Catalysed by glutamate synthase (NADPH) large chain: gltB; glutamate synthase (NADPH) small chain: gltD, gltA.
  (4R)-4-Hydroxy-2-oxoglutarate <=> L-erythro-4-Hydroxyglutamate. L-erythro-4-Hydroxyglutamate + 2-Oxoglutarate <=> (4R)-4-Hydroxy-2-oxoglutarate + L-Glutamate (R05052, EC 2.6.1.1). Catalysed by aspartate aminotransferase: GFH31_05540, GFH31_08235.
  Glycine <=> L-2-Amino-3-oxobutanoic acid. Acetyl-CoA + Glycine <=> CoA + L-2-Amino-3-oxobutanoic acid (R00371, EC 2.3.1.29). Catalysed by glycine C-acetyltransferase: GFH31_12645.
  Acetaldehyde <=> Acetate. Acetaldehyde + NAD+ + H2O <=> Acetate + NADH + H+ (R00710, EC 1.2.1.3). Catalysed by aldehyde dehydrogenase (NAD+): GFH31_04605.
